Histidine metabolism in an organism or community that the file does not name
Subsystem of AAA027M14 (joshamilton/Hamilton_acI_2017), a genome-scale metabolic model of an organism or community that the file does not name. It holds 9 reactions and 9 genes.
The model file names no subsystems; reactions are grouped by the subsystem or pathway that their identifiers have in BiGG, VMH, KEGG or MetaCyc, so a group may be only a fragment of its pathway.

reaction | equation | compartment | EC | gene rule | PMID
rxn02320_c: 5-Amino-2-oxopentanoate:2-oxoglutarate aminotransferase | L-histidinol-phosphate ⇌ imidazole acetol-phosphate | cytosol | 2.6.1.9 | AAA027M14_CDS_1289 and unknown gene | -
rxn02159_c: L-Histidinol:NAD+ oxidoreductase | L-Histidinol ⇌ L-Histidinal | cytosol | 1.1.1.23 | AAA027M14_CDS_1290 | -
rxn00863_c: L-Histidinal:NAD+ oxidoreductase | L-Histidinal → L-Histidine | cytosol | 1.1.1.23 | AAA027M14_CDS_1290 | -
rxn00789_c: 1-(5-Phospho-D-ribosyl)-ATP:pyrophosphate phosphoribosyl-transferase | ATP + PRPP → Phosphoribosyl-ATP | cytosol | 2.4.2.17 | AAA027M14_CDS_1450 | -
rxn02834_c: Phosphoribosyl-ATP pyrophosphohydrolase | Phosphoribosyl-ATP → Phosphoribosyl-AMP | cytosol | 3.6.1.31 | (AAA027M14_CDS_1449 or AAA027M14_CDS_1284) and AAA027M14_CDS_1284 | -
rxn02835_c: 1-(5-phospho-D-ribosyl)-AMP 1,6-hydrolase | Phosphoribosyl-AMP ⇌ phosphoribosylformiminoaicar-phosphate | cytosol | 3.5.4.19 | (AAA027M14_CDS_1449 or AAA027M14_CDS_1284) and AAA027M14_CDS_1284 | -
rxn03175_c: N-(5'-Phospho-D-ribosylformimino)-5-amino-1- | phosphoribosylformiminoaicar-phosphate ⇌ phosphoribulosylformimino-AICAR-phosphate | cytosol | 5.3.1.16 | AAA027M14_CDS_1286 | -
rxn03135_c: Imidazole-glycerol-3-phosphate synthase | phosphoribulosylformimino-AICAR-phosphate → D-erythro-imidazol-glycerol-phosphate + AICAR | cytosol | 2.4.2.-, 4.1.3.-, 4.3.2.10 | AAA027M14_CDS_1285 and AAA027M14_CDS_1287 | -
rxn02473_c: D-erythro-1-(Imidazol-4-yl)glycerol 3-phosphate hydro-lyase | D-erythro-imidazol-glycerol-phosphate → imidazole acetol-phosphate | cytosol | 4.2.1.19 | AAA027M14_CDS_1288 | -

Genes: AAA027M14_CDS_1449, AAA027M14_CDS_1284, AAA027M14_CDS_1286, AAA027M14_CDS_1289, AAA027M14_CDS_1290, AAA027M14_CDS_1288, AAA027M14_CDS_1450, AAA027M14_CDS_1285, AAA027M14_CDS_1287